One subsystem of GCF_964063755.1_Latilactobacillus_sakei_CIRM-BIA1912_protein_gapfilled_noO2_appliedMedium (Shinzen31/models_gapfilled), a genome-scale metabolic model of an organism or community that the file does not name: 34 reactions and 13 genes.
The model file names no subsystems; reactions are grouped by the subsystem or pathway that their identifiers have in BiGG, VMH, KEGG or MetaCyc, so a group may be only a fragment of its pathway.

1. (3R)-3-Hydroxydodecanoyl-[acyl-carrier-protein]:NADP+ oxidoreductase, EC 1.1.1.100, 2.3.1.85, 2.3.1.86
   D-3-Hydroxydodecanoyl-[acp] + NADP ⇌ 3-oxododecanoyl-acp + NADPH  (cytosol)
   Genes: WP_011374522.1

2. (3R)-3-Hydroxypalmitoyl-[acyl-carrier-protein] hydro-lyase, EC 2.3.1.85, 2.3.1.86, 4.2.1.59
   HMA ⇌ H2O + (2E)-Tetradecenoyl-[acp]  (cytosol)
   Genes: WP_011374525.1 or WP_011374518.1

3. Tetradecanoyl-[acyl-carrier protein]:malonyl-CoA C-acyltransferase(decarboxylating, oxoacyl- and enoyl-reducing), EC 1.3.1.9, 2.3.1.86
   (2E)-Tetradecenoyl-[acp] + NADH + 2 H+ → Myristoyl-ACP + NAD  (cytosol)
   Genes: WP_016265006.1

4. Tetradecanoyl-[acyl-carrier protein]:malonyl-[acyl-carrier-protein] C-acyltransferase (decarboxylating), EC 2.3.1.179, 2.3.1.180, 2.3.1.41
   Myristoyl-ACP + Malonyl-acyl-carrierprotein- → 3-oxohexadecanoyl-acp + CO2 + ACP  (cytosol)
   Genes: WP_041820810.1

5. (3R)-3-Hydroxypalmitoyl-[acyl-carrier-protein]:NADP+ oxidoreductase, EC 1.1.1.100, 2.3.1.85, 2.3.1.86
   R-3-hydroxypalmitoyl-acyl-carrierprotein- + NADP ⇌ NADPH + 3-oxohexadecanoyl-acp  (cytosol)
   Genes: WP_011374522.1

6. Malonyl-CoA:[acyl-carrier-protein] S-malonyltransferase, EC 2.3.1.39, 2.3.1.85, 2.3.1.86
   H+ + Malonyl-CoA + ACP ⇌ CoA + Malonyl-acyl-carrierprotein-  (cytosol)
   Genes: WP_011374520.1 or WP_011374409.1 or WP_011374521.1

7. Octanoyl-[acyl-carrier protein]:malonyl-[acyl-carrier-protein] C-acyltransferase (decarboxylating), EC 2.3.1.179, 2.3.1.180, 2.3.1.41
   Malonyl-acyl-carrierprotein- + Octanoyl-ACP → 3-oxodecanoyl-acp + CO2 + ACP  (cytosol)
   Genes: WP_041820810.1

8. (3R)-3-Hydroxydecanoyl-[acyl-carrier-protein]:NADP+ oxidoreductase, EC 1.1.1.100, 2.3.1.85, 2.3.1.86
   (R)-3-Hydroxydecanoyl-[acyl-carrier protein] + NADP ⇌ NADPH + H+ + 3-oxodecanoyl-acp  (cytosol)
   Genes: WP_011374522.1

9. acetyl-CoA:[acyl-carrier-protein] S-acetyltransferase, EC 2.3.1.179, 2.3.1.180, 2.3.1.38
   Acetyl-CoA + ACP ⇌ CoA + Acetyl-ACP  (cytosol)
   Genes: WP_011374520.1 or WP_011374409.1

10. Acyl-[acyl-carrier-protein]:malonyl-[acyl-carrier-protein] C-acyltransferase (decarboxylating), EC 2.3.1.179, 2.3.1.180, 2.3.1.41
   Malonyl-acyl-carrierprotein- + Acetyl-ACP → CO2 + Acetoacetyl-ACP + ACP  (cytosol)
   Genes: WP_041820810.1

11. (3R)-3-Hydroxybutanoyl-[acyl-carrier protein]:NADP+ oxidoreductase, EC 1.1.1.100, 2.3.1.85, 2.3.1.86
   NADP + (R)-3-Hydroxybutanoyl-[acyl-carrier protein] ⇌ NADPH + Acetoacetyl-ACP  (cytosol)
   Genes: WP_011374522.1

12. dodecanoyl-[acyl-carrier-protein]:malonyl-[acyl-carrier-protein] C-acyltransferase (decarboxylating), EC 2.3.1.179, 2.3.1.180, 2.3.1.41
   Dodecanoyl-ACP + Malonyl-acyl-carrierprotein- → 3-oxotetradecanoyl-acp + CO2 + ACP  (cytosol)
   Genes: WP_041820810.1

13. (3R)-3-Hydroxytetradecanoyl-[acyl-carrier-protein]:NADP+ oxidoreductase, EC 1.1.1.100, 2.3.1.85, 2.3.1.86
   NADP + HMA ⇌ NADPH + 3-oxotetradecanoyl-acp  (cytosol)
   Genes: WP_011374522.1

14. hexanoyl-[acyl-carrier protein]:malonyl-[acyl-carrier-protein] C-acyltransferase (decarboxylating), EC 2.3.1.179, 2.3.1.180, 2.3.1.41
   Hexanoyl-ACP + H+ + Malonyl-acyl-carrierprotein- → 3-oxooctanoyl-acp + CO2 + ACP  (cytosol)
   Genes: WP_041820810.1

15. (3R)-3-Hydroxyoctanoyl-[acyl-carrier-protein]:NADP+ oxidoreductase, EC 1.1.1.100, 2.3.1.85, 2.3.1.86
   NADP + (R)-3-Hydroxyoctanoyl-[acyl-carrier protein] ⇌ NADPH + H+ + 3-oxooctanoyl-acp  (cytosol)
   Genes: WP_011374522.1

16. Decanoyl-[acyl-carrier protein]:malonyl-[acyl-carrier-protein] C-acyltransferase (decarboxylating), EC 2.3.1.179, 2.3.1.180, 2.3.1.41
   Decanoyl-ACP + Malonyl-acyl-carrierprotein- → CO2 + 3-oxododecanoyl-acp + ACP  (cytosol)
   Genes: WP_041820810.1

17. butyryl-[acyl-carrier protein]:malonyl-[acyl-carrier-protein] C-acyltransferase (decarboxylating), EC 2.3.1.179, 2.3.1.180, 2.3.1.41
   Butyryl-ACP + Malonyl-acyl-carrierprotein- → CO2 + 3-Oxohexanoyl-[acp] + ACP  (cytosol)
   Genes: WP_041820810.1

18. (3R)-3-Hydroxyhexanoyl-[acyl-carrier-protein]:NADP+ oxidoreductase, EC 1.1.1.100, 2.3.1.85, 2.3.1.86
   D-3-Hydroxyhexanoyl-[acp] + NADP ⇌ 3-Oxohexanoyl-[acp] + NADPH  (cytosol)
   Genes: WP_011374522.1

19. FabH, EC 2.3.1.180
   Acetyl-CoA + Malonyl-acyl-carrierprotein- → CoA + CO2 + Acetoacetyl-ACP  (cytosol)
   Genes: WP_011374519.1

20. (3R)-3-Hydroxybutanoyl-[acyl-carrier-protein] hydro-lyase, EC 4.2.1.58
   (R)-3-Hydroxybutanoyl-[acyl-carrier protein] ⇌ But-2-enoyl-[acyl-carrier protein] + H2O  (cytosol)
   Genes: WP_011374525.1 or WP_011374518.1

21. Butyryl-[acyl-carrier protein]:malonyl-CoA C-acyltransferase(decarboxylating, oxoacyl- and enoyl-reducing), EC 1.3.1.9, 2.3.1.86
   NADH + 2 H+ + But-2-enoyl-[acyl-carrier protein] → NAD + Butyryl-ACP  (cytosol)
   Genes: WP_016265006.1

22. (3R)-3-Hydroxybutanoyl-[acyl-carrier-protein] hydro-lyase, EC 2.3.1.85, 2.3.1.86, 4.2.1.58
   (R)-3-Hydroxyoctanoyl-[acyl-carrier protein] ⇌ H2O + (2E)-Octenoyl-[acp]  (cytosol)
   Genes: WP_011374525.1 or WP_011374518.1

23. Octanoyl-[acyl-carrier protein]:malonyl-CoA C-acyltransferase(decarboxylating, oxoacyl- and enoyl-reducing), EC 1.3.1.9, 2.3.1.86
   (2E)-Octenoyl-[acp] + NADH + H+ → Octanoyl-ACP + NAD  (cytosol)
   Genes: WP_016265006.1

24. fatty-acyl-ACP hydrolase, EC 3.1.2.-, 3.1.2.14
   H2O + Octanoyl-ACP → octanoate + H+ + ACP  (cytosol)
   Genes: WP_016264623.1

25. Decanoyl-[acyl-carrier protein]:malonyl-CoA C-acyltransferase(decarboxylating, oxoacyl- and enoyl-reducing), EC 1.3.1.9, 2.3.1.86
   (2E)-Decenoyl-[acp] + NADH + 2 H+ → NAD + Decanoyl-ACP  (cytosol)
   Genes: WP_016265006.1

26. fatty-acyl-ACP hydrolase, EC 3.1.2.-, 3.1.2.14
   H2O + Decanoyl-ACP → H+ + Decanoate + ACP  (cytosol)
   Genes: WP_016264623.1

27. (3R)-3-Hydroxybutanoyl-[acyl-carrier-protein] hydro-lyase, EC 2.3.1.85, 2.3.1.86, 4.2.1.58
   D-3-Hydroxyhexanoyl-[acp] ⇌ (2E)-Hexenoyl-[acp] + H2O  (cytosol)
   Genes: WP_011374525.1 or WP_011374518.1

28. Hexanoyl-[acyl-carrier protein]:malonyl-CoA C-acyltransferase(decarboxylating, oxoacyl- and enoyl-reducing), EC 1.3.1.9, 2.3.1.86
   NADH + H+ + (2E)-Hexenoyl-[acp] → NAD + Hexanoyl-ACP  (cytosol)
   Genes: WP_016265006.1

29. Hexadecanoyl-[acyl-carrier protein]:malonyl-CoA C-acyltransferase(decarboxylating, oxoacyl- and enoyl-reducing), EC 1.3.1.9, 2.3.1.86
   (2E)-Hexadecenoyl-[acp] + NADH + H+ → NAD + hexadecanoyl-acp  (cytosol)
   Genes: WP_016265006.1

30. Oleoyl-[acyl-carrier-protein] hydrolase, EC 2.3.1.85, 3.1.2.14
   H2O + hexadecanoyl-acp → Palmitate + ACP  (cytosol)
   Genes: WP_016264623.1

31. (3R)-3-Hydroxybutanoyl-[acyl-carrier-protein] hydro-lyase, EC 2.3.1.85, 2.3.1.86, 4.2.1.58
   D-3-Hydroxydodecanoyl-[acp] ⇌ H2O + (2E)-Dodecenoyl-[acp]  (cytosol)
   Genes: WP_011374525.1 or WP_011374518.1

32. Dodecanoyl-[acyl-carrier protein]:malonyl-CoA C-acyltransferase(decarboxylating, oxoacyl- and enoyl-reducing), EC 1.3.1.9, 2.3.1.86
   (2E)-Dodecenoyl-[acp] + NADH + 2 H+ → NAD + Dodecanoyl-ACP  (cytosol)
   Genes: WP_016265006.1

33. Dodecanoyl-[acyl-carrier-protein] hydrolase, EC 3.1.2.14, 3.1.2.21
   Dodecanoyl-ACP + H2O → ddca + H+ + ACP  (cytosol)
   Genes: WP_016264623.1

34. Acetyl-CoA:carbon-dioxide ligase (ADP-forming), EC 6.4.1.2
   ATP + Acetyl-CoA + H2CO3 → ADP + Phosphate + H+ + Malonyl-CoA  (cytosol)
   Genes: WP_011374527.1 or WP_011374528.1 or WP_056947971.1

Genes: WP_016265006.1, WP_016264623.1, WP_011374522.1, WP_011374525.1, WP_011374518.1, WP_041820810.1, WP_011374520.1, WP_011374409.1, WP_011374521.1, WP_011374527.1, WP_011374528.1, WP_056947971.1, WP_011374519.1

Subsystem: Fatty acid biosynthesis